One subsystem of Lactobacillus paracasei subsp. paracasei Lpp17 (Tjmoutinho/Lactobacillus), a genome-scale metabolic model of Lacticaseibacillus paracasei subsp. paracasei Lpp17: 6 reactions and 1 gene.
The model file names no subsystems; reactions are grouped by the subsystem or pathway that their identifiers have in BiGG, VMH, KEGG or MetaCyc, so a group may be only a fragment of its pathway.

reaction | equation | compartment | EC | gene rule | PMID
Hexanoyl-CoA:acetyl-CoA C-acyltransferase | Acetyl-CoA + Hexanoyl-CoA <-> CoA + 3-Oxooctanoyl-CoA | cytosol | 2.3.1.16 | 1256220_._3_._peg_._2915 | -
Octanoyl-CoA:acetyl-CoA C-acyltransferase | Acetyl-CoA + Octanoyl-CoA <-> CoA + 3-Oxodecanoyl-CoA | cytosol | 2.3.1.16 | 1256220_._3_._peg_._2915 | -
myristoyl-CoA:acetylCoA C-myristoyltransferase | Acetyl-CoA + Myristoyl-CoA <-> CoA + 3-Oxopalmitoyl-CoA | cytosol | 2.3.1.155, 2.3.1.16 | 1256220_._3_._peg_._2915 | -
Decanoyl-CoA:acetyl-CoA C-acyltransferase | Acetyl-CoA + Decanoyl-CoA <-> CoA + 3-Oxododecanoyl-CoA | cytosol | 2.3.1.16 | 1256220_._3_._peg_._2915 | -
butanoyl-CoA:acetyl-CoA C-butanoyltransferase | Acetyl-CoA + Butyryl-CoA <-> CoA + 3-Oxohexanoyl-CoA | cytosol | 2.3.1.16, 2.3.1.9 | 1256220_._3_._peg_._2915 or 1256220_._3_._peg_._2915 | -
Lauroyl-CoA:acetyl-CoA C-acyltransferase | Acetyl-CoA + Lauroyl-CoA <-> CoA + 3-Oxotetradecanoyl-CoA | cytosol | 2.3.1.16 | 1256220_._3_._peg_._2915 | -

Subsystem: Fatty acid elongation